AGORA2 Enterococcus faecalis T19: Plant polysaccharide degradation
Organism: Enterococcus faecalis T19
3 reactions.

1. Beta-2-1 fructan degradation, extracellular, EC 3.2.1.65
   2 H2O + Kestose (2 fru, 1 glc inulin-type fructo-oligosaccharide) -> 2 D-Fructose + D-glucose  (extracellular space)

2. Beta-2-1 fructan degradation, extracellular, EC 3.2.1.65
   4 H2O + Kestopentaose (4 fru, 1 glc inulin-type fructo-oligosaccharide) -> 4 D-Fructose + D-glucose  (extracellular space)

3. Beta-2-1 fructan degradation, extracellular, EC 3.2.1.65
   3 H2O + Kestotetraose (3 fru, 1 glc inulin-type fructo-oligosaccharide) -> 3 D-Fructose + D-glucose  (extracellular space)